Starch and sucrose metabolism in Yarrowia lipolytica
Subsystem of Genome-scale model of Yarrowia lipolytica W29 (yhong075-sketch/iyali26_gem), a genome-scale metabolic model of Yarrowia lipolytica. It holds 15 reactions and 25 genes.

reaction | equation | compartment | EC | gene rule | PMID
1,3-beta-glucan synthase | UDP-D-glucose [cytoplasm] + 47 H2O [cytoplasm] => (1-3)-beta-D-glucan [endosome] + 92 H+_p+1 [cytoplasm] + UDP [cytoplasm] | several | 2.4.1.34 | YALI1_C01944g [YALI1C01944g] or YALI1_E25018g [YALI1E25018g] | -
trehalose-phosphatase | H2O + alpha,alpha-trehalose 6-phosphate + 2 H+_p+1 => phosphate + trehalose | cytoplasm | 3.1.3.12 | YALI1_D17620g [YALI1D17620g] | -
alpha,alpha-trehalase | H2O + trehalose => 2 D-glucose | cytoplasm | 3.2.1.28 | YALI1_D19108g [YALI1D19108g] | -
glucose 1-dehydrogenase | D-glucose <=> D-Glucono-1,5-lactone | cytoplasm | 1.1.1.47 | COBRAProtein997 [YALI1D16144g] | -
(1-6)-beta-glucan synthase | UDP-D-glucose [cytoplasm] => H+_p+1 [cytoplasm] + UDP [cytoplasm] + (1-6)-beta-D-glucan [endosome] | several | - | YALI1_C19943g [YALI1C19943g] | -
alpha,alpha-trehalose-phosphate synthase (UDP-forming) | UDP-D-glucose + D-glucose 6-phosphate => UDP + alpha,alpha-trehalose 6-phosphate | cytoplasm | 2.4.1.15 | YALI1_D17620g [YALI1D17620g] and COBRAProtein163 [YALI1E17616g] and YALI1_E36568g [YALI1E36568g] | -
exo-1,3-beta-glucan glucohydrase | (1-3)-beta-D-glucan + 94 H+_p+1 => 46 H2O + D-glucose | extracellular | 3.2.1.58, 3.2.1.39 | COBRAProtein302 [YALI1F08075g] or YALI1_B05024g [YALI1B05024g] or COBRAProtein297 [YALI1A06873g] or YALI1_C16932g [YALI1C16932g] or YALI1_B23300g [YALI1B23300g] or YALI1_E40502g [YALI1E40502g] | -
glycogen (starch) synthase | UDP-D-glucose + H2O => H+_p+1 + UDP + glycogen | cytoplasm | 2.4.1.11 | (YALI1_C29104g [YALI1C29104g] and YALI1_F24667g [YALI1F24667g]) or (YALI1_F12176g [YALI1F12176g] and YALI1_F24667g [YALI1F24667g]) | -
glucan 1,4-alpha-glucosidase | H2O + glycogen => D-glucose | cytoplasm | 3.2.1.3 | YALI1_A20063g [YALI1A20063g] | -
glycogen phosphorylase | phosphate + glycogen => D-glucose 1-phosphate | cytoplasm | 2.4.1.1 | YALI1_F06351g [YALI1F06351g] | -
cellobiose glucohydrolase | H2O + cellobiose => 2 D-glucose | cytoplasm | 3.2.1.21 | YALI1_F02592g [YALI1F02592g] or YALI1_D22997g [YALI1D22997g] or YALI1_B18845g [YALI1B18845g] | -
UDP-D-glucuronate carboxy-lyase | UDP-D-glucuronate => CO2 + UDP-D-xylose | cytoplasm | 4.1.1.35 | YALI1_D06883g [YALI1D06883g] | -
UDP-glucose:glycogen 4-alpha-D-glucosyltransferase | UDP-D-glucose + H2O => H+_p+1 + UDP + Amylose | cytoplasm | 2.4.1.11 | YALI1_F24667g [YALI1F24667g] | -
1,4-alpha-D-Glucan:1,4-alpha-D-glucan 6-alpha-D-(1,4-alpha-D-glucano)-transferase | Amylose => H2O + Starch | cytoplasm | 2.4.1.18 | COBRAProtein1033 [YALI1C09072g] | -
1,4-alpha-D-Glucan glucohydrolase | H2O + Starch => D-glucose | cytoplasm | 3.2.1.3 | YALI1_E06056g [YALI1E06056g] | -

Genes: YALI1_C01944g, YALI1_E25018g, YALI1_C19943g, YALI1_D19108g, YALI1_D17620g, COBRAProtein163, YALI1_E36568g, COBRAProtein302, YALI1_B05024g, COBRAProtein297, YALI1_C16932g, YALI1_B23300g, YALI1_E40502g, YALI1_A20063g, YALI1_C29104g, YALI1_F24667g, YALI1_F12176g, YALI1_F06351g, YALI1_F02592g, YALI1_D22997g, YALI1_B18845g, COBRAProtein997, YALI1_D06883g, YALI1_E06056g, COBRAProtein1033